modelManoli (SBGlab/Plastic_degradation_FLYCOP_II): Arginine and proline metabolism
Organism: Pseudomonas putida KT2440
38 reactions and 49 genes.
The model file names no subsystems; reactions are grouped by the subsystem or pathway that their identifiers have in BiGG, VMH, KEGG or MetaCyc, so a group may be only a fragment of its pathway.

- H2O + N2 Acetyl L ornithine -> Acetate + Ornithine in the cytosol. acetylornithine deacetylase (EC 3.5.1.14, 3.5.1.16), encoded by PP_5186 or PP_1346.
- Ornithine -> L_Proline + Ammonium in the cytosol. ornithine cyclodeaminase (EC 4.3.1.12), encoded by PP_3190 or PP_3533 or PP_4431. Closed in the default model.
- L_Proline + Flavin adenine dinucleotide oxidized -> H + Flavin adenine dinucleotide reduced + 1 Pyrroline 5 carboxylate in the cytosol. Proline dehydrogenase (EC 1.5.-.-, 1.5.99.8), encoded by PP_4947.
- 2 H2O + Nicotinamide adenine dinucleotide + 1 Pyrroline 5 carboxylate -> H + Nicotinamide adenine dinucleotide reduced + L_Glutamate in the cytosol. 1 pyrroline 5 carboxylate dehydrogenase (EC 1.2.1.88, 1.5.1.12), encoded by PP_4947.
- Acetyl_CoA + L_Glutamate -> H + Coenzyme_A + N Acetyl L glutamate in the cytosol. N acetylglutamate synthase (EC 2.3.1.1), encoded by PP_5185.
- ATP + N Acetyl L glutamate -> ADP + N Acetyl L glutamyl 5 phosphate in the cytosol. acetylglutamate kinase (EC 2.7.2.8), encoded by PP_5289.
- Phosphate + Nicotinamide adenine dinucleotide phosphate + N Acetyl L glutamate 5 semialdehyde <-> H + Nicotinamide adenine dinucleotide phosphate reduced + N Acetyl L glutamyl 5 phosphate in the cytosol. N acetyl g glutamyl phosphate reductase (EC 1.2.1.38), encoded by PP_3633 or PP_0432.
- 2_Oxoglutarate + N2 Acetyl L ornithine <-> L_Glutamate + N Acetyl L glutamate 5 semialdehyde in the cytosol. acetylornithine transaminase (EC 2.6.1.11), encoded by PP_4481.
- H2O + N Acetyl L glutamate 5 semialdehyde -> Acetate + L Glutamate 5 semialdehyde in the cytosol. N acetylornithine deacetylase, encoded by PP_5186. Closed in the default model.
- L Glutamate 5 semialdehyde -> H2O + H + 1 Pyrroline 5 carboxylate in the cytosol. L glutamate 5 semialdehyde dehydratase spontaneous, encoded by PP_s0001.
- 2 H + Nicotinamide adenine dinucleotide phosphate reduced + 1 Pyrroline 5 carboxylate -> Nicotinamide adenine dinucleotide phosphate + L_Proline in the cytosol. pyrroline 5 carboxylate reductase (EC 1.5.1.2), encoded by PP_5095 or PP_3778.
- ATP + L_Glutamate -> ADP + L Glutamate 5 phosphate in the cytosol. glutamate 5 kinase (EC 2.7.2.11), encoded by PP_0691.
- H + Nicotinamide adenine dinucleotide phosphate reduced + L Glutamate 5 phosphate -> Phosphate + Nicotinamide adenine dinucleotide phosphate + L Glutamate 5 semialdehyde in the cytosol. glutamate 5 semialdehyde dehydrogenase (EC 1.2.1.41), encoded by PP_4811.
- L_Glutamate + 2 keto 4 methylthiobutyrate -> 2_Oxoglutarate + L_Methionine in the cytosol. 2 keto 4 methylthiobutyrate transamination (EC 2.6.1.5, 2.6.1.57), encoded by PP_3590 or PP_1972.
- 4_Aminobutanoate + 2_Oxoglutarate -> L_Glutamate + Succinic_semialdehyde in the cytosol. 4 aminobutyrate transaminase (EC 2.6.1.19), encoded by PP_0214 or PP_4108.
- H2O + Nicotinamide adenine dinucleotide + Succinic_semialdehyde -> 2 H + Nicotinamide adenine dinucleotide reduced + Succinate in the cytosol. succinate semialdehyde dehydrogenase NAD (EC 1.2.1.16, 1.2.1.24), encoded by PP_3151.
- H2O + Nicotinamide adenine dinucleotide phosphate + Succinic_semialdehyde -> 2 H + Nicotinamide adenine dinucleotide phosphate reduced + Succinate in the cytosol. succinate semialdehyde dehydrogenase NADP (EC 1.2.1.16, 1.2.1.79), encoded by PP_0213 or PP_2488 or PP_3151 or PP_4422.
- 2_Oxoglutarate + Putrescine -> L_Glutamate + 4_Aminobutanal in the cytosol. Putrescine Transaminase (EC 2.6.1.29, 2.6.1.82), encoded by PP_5182 or PP_2180.
- H2O + Nicotinamide adenine dinucleotide + 4_Aminobutanal -> 2 H + Nicotinamide adenine dinucleotide reduced + 4_Aminobutanoate in the cytosol. Aminobutyraldehyde dehydrogenase (EC 1.2.1.-, 1.2.1.19, 1.2.1.3), encoded by PP_5278 or PP_1481 or PP_2801.
- 2_Oxoglutarate + N2 Succinyl L ornithine -> L_Glutamate + N2 Succinyl L glutamate 5 semialdehyde in the cytosol. Succinylornithine transaminase (EC 2.6.1.81), encoded by PP_4481.
- H2O + Nicotinamide adenine dinucleotide + N2 Succinyl L glutamate 5 semialdehyde -> 2 H + Nicotinamide adenine dinucleotide reduced + N2 Succinyl L glutamate in the cytosol. Succinylglutamic semialdehyde dehydrogenase (EC 1.2.1.71), encoded by PP_4478.
- H2O + N2 Succinyl L glutamate -> Succinate + L_Glutamate in the cytosol. Succinylglutamate desuccinylase (EC 3.5.1.96), encoded by PP_4475.
- H + Ornithine -> CO2 + Putrescine in the cytosol. Ornithine Decarboxylase (EC 4.1.1.17), encoded by PP_0864.
- H2O + L_Prolinylglycine -> L_Proline + Glycine in the cytosol. aminopeptidase pro gly, encoded by PP_0980 or PP_2017.
- H + L_Arginine -> Agmatine + CO2 in the periplasm. arginine decarboxylase (EC 4.1.1.19), encoded by PP_0567.
- ATP + L_Aspartate + L_Citrulline -> H + AMP + Diphosphate + N omega L Arginino succinate in the cytosol. argininosuccinate synthase (EC 6.3.4.5), encoded by PP_1088.
- N omega L Arginino succinate <-> Fumarate + L_Arginine in the cytosol. argininosuccinate lyase (EC 4.3.2.1), encoded by PP_0184.
- H + L_Arginine -> CO2 + Agmatine in the cytosol. arginine decarboxylase (EC 4.1.1.19), encoded by PP_0567.
- H2O + Agmatine -> Putrescine + Urea in the cytosol. agmatinase (EC 3.5.3.11), encoded by PP_2196.
- Pyruvate + L_Arginine <-> L_Alanine + 2_Oxoarginine in the cytosol. L Arginine pyruvate transaminase (EC 2.6.1.84), encoded by PP_3721.
- H + 2_Oxoarginine -> CO2 + 4_Guanidinobutanal in the cytosol. Oxoarginine decarboxylase (EC 4.1.1.75), encoded by PP_1394 or PP_3723.
- H2O + Nicotinamide adenine dinucleotide + 4_Guanidinobutanal -> 2 H + Nicotinamide adenine dinucleotide reduced + 4_Guanidinobutanoate in the cytosol. 4 Guanidinobutanoate (EC 1.2.1.54), encoded by PP_5278.
- H2O + 4_Guanidinobutanoate -> 4_Aminobutanoate + Urea in the cytosol. 4 guanidinobutanoate amidinohydrolase (EC 3.5.3.7), encoded by PP_4523.
- Succinyl_CoA + L_Arginine -> H + Coenzyme_A + N2 Succinyl L arginine in the cytosol. Arginine succinyltransferase (EC 2.3.1.109), encoded by PP_4479 and PP_4480.
- 2 H2O + 2 H + N2 Succinyl L arginine -> 2 Ammonium + CO2 + N2 Succinyl L ornithine in the cytosol. Succinylarginine dihydrolase (EC 3.5.3.23), encoded by PP_4477.
- 2 ATP + H2O + Bicarbonate + L_Glutamine -> 2 ADP + 2 H + Phosphate + L_Glutamate + Carbamoyl_phosphate in the cytosol. carbamoyl phosphate synthase glutamine hydrolysing (EC 6.3.5.5), encoded by PP_4723 and PP_4724.
- 5 Methylthio 5 deoxy D ribose 1 phosphate <-> 5 Methylthio 5 deoxy D ribulose 1 phosphate in the cytosol. 5 methylthioribose 1 phosphate isomerase (EC 5.3.1.23), encoded by PP_1766.
- H + Phosphate + L_Citrulline -> Ornithine + Carbamoyl_phosphate in the cytosol. ornithine carbamoyltransferase catabolic, encoded by PP_1000.